modelPP_BGL (edkerk/pcSecYeastSpecies): Transport (part 8 of 29)
Organism: Komagataella phaffii GS115
6211 reactions and 186 genes.
The model file names no subsystems; reactions are grouped by the subsystem or pathway that their identifiers have in BiGG, VMH, KEGG or MetaCyc, so a group may be only a fragment of its pathway.

1725. PAS_chr1-3_0226_export sp to cytosol
   PAS_chr1-3_0226_sp [endoplasmic reticulum] -> PAS_chr1-3_0226_sp [cytoplasm]

1726. PAS_chr1-3_0226_GPI_G6_M9_Survaliancecplx formation of misfoled protein_Yos9p_Hrd1p_Hrd3p
   8 Ubiquitin_for_Transfer [cytoplasm] + PAS_chr1-3_0226_GPI_G6_M9_misf_G5 [endoplasmic reticulum] -> 8 Ubiquitin [cytoplasm] + PAS_chr1-3_0226_GPI_G6_M9_misf_G6 [cytoplasm]

1727. PAS chr1-3 0226 GPI G6 M9 ERAD sec Dsk2p Rad23p Png1p Uba1p complex
   PAS_chr1-3_0226_GPI_G6_M9_misf_G6 [cytoplasm] -> 2 N-Acetyl-D-glucosamine 1-phosphate [cytoplasm] + 7 D-Mannose [endoplasmic reticulum] + PAS_chr1-3_0226_misfolding [cytoplasm]

1728. PAS_chr1-3_0226_GPI_G6_M8_COPII_GPI_ERGLB_Sec13p_Sec31p_Sec16p_Sed4p_Sec5p_Sec17p COPII formation
   PAS_chr1-3_0226_GPI_G6_M8_GPI_G1_COP [endoplasmic reticulum] -> PAS_chr1-3_0226_GPI_G6_M8_GPI_G2_COP [cytoplasm]

1729. PAS_chr1-3_0226_GPI_G6_M8_COPII_GPI_ERGLB_Ypt1p_Uso1p_Bet3p_Bet5p_Trs20p_Trs23p_Trs31p_Trs33p_complex COPII fusion
   H2O [cytoplasm] + GTP [cytoplasm] + PAS_chr1-3_0226_GPI_G6_M8_GPI_G2_COP [cytoplasm] -> H+ [cytoplasm] + Phosphate [cytoplasm] + GDP [cytoplasm] + PAS_chr1-3_0226_GPI_G6_M8 [Golgi]

1730. PAS chr1-3 0226 GPI G6 M8 GNG G4 mature LDSV Arf1p Sec3p Sec5p Sec6p Sec8p Sec10p Sec15p Exo70p Exo84p Sec4p Chc1p Clc1p
   H2O [cytoplasm] + GTP [cytoplasm] + PAS_chr1-3_0226_GPI_G6_M8_GNG_G4_mature [Golgi] -> H+ [cytoplasm] + Phosphate [cytoplasm] + GDP [cytoplasm] + PAS_chr1-3_0226_folding [cell envelope]

1731. 13GS_no_5_fwd_complex_formation
   PAS_chr1-3_0226_folding [cell envelope] -> 13GS_no_5_fwd_complex [cytoplasm]

1732. PAS_chr1-3_0235_Post_translation_PSTA_sec_BIP_NEFS_complex
   10 H2O [cytoplasm] + 10 ATP [cytoplasm] + PAS_chr1-3_0235_translocate_3 [cytoplasm] -> 10 H+ [cytoplasm] + 10 Phosphate [cytoplasm] + 10 ADP [cytoplasm] + PAS_chr1-3_0235 [endoplasmic reticulum]

1733. PAS_chr1-3_0235_Signal peptidase
   H2O [cytoplasm] + PAS_chr1-3_0235_translocate_3 [cytoplasm] -> PAS_chr1-3_0235 [endoplasmic reticulum] + PAS_chr1-3_0235_sp [endoplasmic reticulum]

1734. PAS_chr1-3_0235_export sp to cytosol
   PAS_chr1-3_0235_sp [endoplasmic reticulum] -> PAS_chr1-3_0235_sp [cytoplasm]

1735. PAS_chr1-3_0235_Survaliancecplx formation of misfoled protein_Yos9p_Hrd1p_Hrd3p
   8 Ubiquitin_for_Transfer [cytoplasm] + PAS_chr1-3_0235_misf_G5 [endoplasmic reticulum] -> 8 Ubiquitin [cytoplasm] + PAS_chr1-3_0235_misf_G6 [cytoplasm]

1736. PAS_chr1-3_0235_COPII_common_ERGLA_Sec12p_Sar1p_Sec23p_Sec24p_Erv29p COPII formation
   PAS_chr1-3_0235_COP_coated [endoplasmic reticulum] -> PAS_chr1-3_0235_COP_coated [cytoplasm]

1737. PAS_chr1-3_0235_COPII_common_ERGLA_Ypt1p_Uso1p_Bet3p_Bet5p_Trs20p_Trs23p_Trs31p_Trs33p COPII fusion
   H2O [cytoplasm] + GTP [cytoplasm] + PAS_chr1-3_0235_COP_coated [cytoplasm] -> H+ [cytoplasm] + Phosphate [cytoplasm] + GDP [cytoplasm] + PAS_chr1-3_0235 [Golgi]

1738. PAS chr1-3 0235 mature GLER COPI formation Arf1p Gea2p Rer1p Erd2p Cop1p Sec26p Sec27p Sec21p Ret2p Sec28p Ret3p
   2 H2O [cytoplasm] + 2 GTP [cytoplasm] + PAS_chr1-3_0235_mature [Golgi] -> 2 H+ [cytoplasm] + 2 Phosphate [cytoplasm] + 2 GDP [cytoplasm] + PAS_chr1-3_0235_mature_COPI_G1 [cytoplasm]

1739. PAS chr1-3 0235 mature GLER COPI uncoating and fission Rer1p Ret2p Cop1p Sec27p Sec21p Bet1p
   PAS_chr1-3_0235_mature_COPI_G1 [cytoplasm] -> PAS_chr1-3_0235_mature [endoplasmic reticulum]

1740. Importing PAS_chr1-3_0238 into m
   PAS_chr1-3_0238_peptide [cytoplasm] -> PAS_chr1-3_0238_peptide [mitochondrion]

1741. export PAS_chr1-3_0238 subunit from m
   PAS_chr1-3_0238_subunit [mitochondrion] -> PAS_chr1-3_0238_subunit [cytoplasm]

1742. export PAS_chr1-3_0238 subunit from m
   PAS_chr1-3_0238_subunit [mitochondrion] -> PAS_chr1-3_0238_subunit [cytoplasm]

1743. Importing PAS_chr1-3_0244 into m
   PAS_chr1-3_0244_peptide [cytoplasm] -> PAS_chr1-3_0244_peptide [mitochondrion]

1744. export PAS_chr1-3_0244 subunit from m
   PAS_chr1-3_0244_subunit [mitochondrion] -> PAS_chr1-3_0244_subunit [cytoplasm]

1745. export PAS_chr1-3_0244 subunit from m
   PAS_chr1-3_0244_subunit [mitochondrion] -> PAS_chr1-3_0244_subunit [cytoplasm]

1746. PAS_chr1-3_0248_Post_translation_PSTA_sec_BIP_NEFS_complex
   6 H2O [cytoplasm] + 6 ATP [cytoplasm] + PAS_chr1-3_0248_translocate_3 [cytoplasm] -> 6 H+ [cytoplasm] + 6 Phosphate [cytoplasm] + 6 ADP [cytoplasm] + PAS_chr1-3_0248 [endoplasmic reticulum]

1747. PAS_chr1-3_0248_Signal peptidase
   H2O [cytoplasm] + PAS_chr1-3_0248_translocate_3 [cytoplasm] -> PAS_chr1-3_0248 [endoplasmic reticulum] + PAS_chr1-3_0248_sp [endoplasmic reticulum]

1748. PAS_chr1-3_0248_export sp to cytosol
   PAS_chr1-3_0248_sp [endoplasmic reticulum] -> PAS_chr1-3_0248_sp [cytoplasm]

1749. PAS_chr1-3_0248_ERADM_sec_Sbh1p_Sss1p_Ssh1p_Cdc48p_Ubx2p_Ufd1p_Npl4p_complex
   8 Ubiquitin_for_Transfer [cytoplasm] + PAS_chr1-3_0248_misf_G5 [endoplasmic reticulum] -> 8 Ubiquitin [cytoplasm] + PAS_chr1-3_0248_misf_G6 [cytoplasm]

1750. PAS_chr1-3_0248_COPII_common_ERGLA_Sec12p_Sar1p_Sec23p_Sec24p_Erv29p COPII formation
   PAS_chr1-3_0248_COP_coated [endoplasmic reticulum] -> PAS_chr1-3_0248_COP_coated [cytoplasm]

1751. PAS_chr1-3_0248_COPII_common_ERGLA_Ypt1p_Uso1p_bug1p_Bet3p_Bet5p_Trs20p_Trs23p_Trs31p_Trs33p COPII fusion
   H2O [cytoplasm] + GTP [cytoplasm] + PAS_chr1-3_0248_COP_coated [cytoplasm] -> H+ [cytoplasm] + Phosphate [cytoplasm] + GDP [cytoplasm] + PAS_chr1-3_0248 [Golgi]

1752. PAS chr1-3 0248 mature GLER COPI formation Arf1p Gea2p Rer1p Erd2p Cop1p Sec26p Sec27p Sec21p Ret2p Sec28p Ret3p
   2 H2O [cytoplasm] + 2 GTP [cytoplasm] + PAS_chr1-3_0248_mature [Golgi] -> 2 H+ [cytoplasm] + 2 Phosphate [cytoplasm] + 2 GDP [cytoplasm] + PAS_chr1-3_0248_mature_COPI_G1 [cytoplasm]

1753. PAS chr1-3 0248 mature GLER COPI uncoating and fission Rer1p Ret2p Cop1p Sec27p Sec21p Bet1p
   PAS_chr1-3_0248_mature_COPI_G1 [cytoplasm] -> PAS_chr1-3_0248_mature [endoplasmic reticulum]

1754. PAS_chr1-3_0248_mature_GLER3_final demand
   PAS_chr1-3_0248_mature [endoplasmic reticulum] -> PAS_chr1-3_0248_folding [endoplasmic reticulum membrane]

1755. DOLASNT_no_1_fwd_complex_formation
   PAS_chr1-4_0685_folding [endoplasmic reticulum membrane] + PAS_chr2-1_0423_folding [endoplasmic reticulum membrane] + PAS_chr1-3_0248_folding [endoplasmic reticulum membrane] + PAS_chr2-2_0346_folding [endoplasmic reticulum membrane] + PAS_chr3_0741_folding [endoplasmic reticulum membrane] + PAS_chr3_1142_folding [endoplasmic reticulum membrane] + PAS_chr4_0610_folding [endoplasmic reticulum membrane] -> DOLASNT_no_1_fwd_complex [cytoplasm]

1756. Importing PAS_chr1-3_0250 into m
   PAS_chr1-3_0250_peptide [cytoplasm] -> PAS_chr1-3_0250_peptide [mitochondrion]

1757. export PAS_chr1-3_0250 subunit from m
   PAS_chr1-3_0250_subunit [mitochondrion] -> PAS_chr1-3_0250_subunit [cytoplasm]

1758. export PAS_chr1-3_0250 subunit from m
   PAS_chr1-3_0250_subunit [mitochondrion] -> PAS_chr1-3_0250_subunit [cytoplasm]

1759. PAS_chr1-3_0251_Post_translation_PSTA_sec_BIP_NEFS_complex
   10 H2O [cytoplasm] + 10 ATP [cytoplasm] + PAS_chr1-3_0251_translocate_3 [cytoplasm] -> 10 H+ [cytoplasm] + 10 Phosphate [cytoplasm] + 10 ADP [cytoplasm] + PAS_chr1-3_0251 [endoplasmic reticulum]

1760. PAS_chr1-3_0251_Signal peptidase
   H2O [cytoplasm] + PAS_chr1-3_0251_translocate_3 [cytoplasm] -> PAS_chr1-3_0251 [endoplasmic reticulum] + PAS_chr1-3_0251_sp [endoplasmic reticulum]

1761. PAS_chr1-3_0251_export sp to cytosol
   PAS_chr1-3_0251_sp [endoplasmic reticulum] -> PAS_chr1-3_0251_sp [cytoplasm]

1762. PAS_chr1-3_0251_ERADM_sec_Sbh1p_Sss1p_Ssh1p_Cdc48p_Ubx2p_Ufd1p_Npl4p_complex
   8 Ubiquitin_for_Transfer [cytoplasm] + PAS_chr1-3_0251_misf_G5 [endoplasmic reticulum] -> 8 Ubiquitin [cytoplasm] + PAS_chr1-3_0251_misf_G6 [cytoplasm]

1763. PAS_chr1-3_0251_COPII_common_ERGLA_Sec12p_Sar1p_Sec23p_Sec24p_Erv29p COPII formation
   PAS_chr1-3_0251_COP_coated [endoplasmic reticulum] -> PAS_chr1-3_0251_COP_coated [cytoplasm]

1764. PAS_chr1-3_0251_COPII_common_ERGLA_Ypt1p_Uso1p_bug1p_Bet3p_Bet5p_Trs20p_Trs23p_Trs31p_Trs33p COPII fusion
   H2O [cytoplasm] + GTP [cytoplasm] + PAS_chr1-3_0251_COP_coated [cytoplasm] -> H+ [cytoplasm] + Phosphate [cytoplasm] + GDP [cytoplasm] + PAS_chr1-3_0251 [Golgi]

1765. PAS chr1-3 0251 mature GLER COPI formation Arf1p Gea2p Rer1p Erd2p Cop1p Sec26p Sec27p Sec21p Ret2p Sec28p Ret3p
   2 H2O [cytoplasm] + 2 GTP [cytoplasm] + PAS_chr1-3_0251_mature [Golgi] -> 2 H+ [cytoplasm] + 2 Phosphate [cytoplasm] + 2 GDP [cytoplasm] + PAS_chr1-3_0251_mature_COPI_G1 [cytoplasm]

1766. PAS chr1-3 0251 mature GLER COPI uncoating and fission Rer1p Ret2p Cop1p Sec27p Sec21p Bet1p
   PAS_chr1-3_0251_mature_COPI_G1 [cytoplasm] -> PAS_chr1-3_0251_mature [endoplasmic reticulum]

1767. PAS_chr1-3_0251_mature_GLER3_final demand
   PAS_chr1-3_0251_mature [endoplasmic reticulum] -> PAS_chr1-3_0251_folding [endoplasmic reticulum membrane]

1768. DOLPMT5_no_1_fwd_complex_formation
   PAS_chr1-3_0251_folding [endoplasmic reticulum membrane] -> DOLPMT5_no_1_fwd_complex [cytoplasm]

1769. sec_Och1p_complex_formation
   PAS_chr1-3_0251_folding [endoplasmic reticulum membrane] -> sec_Och1p_complex [Golgi]

1770. Importing PAS_chr1-3_0269 into m
   PAS_chr1-3_0269_peptide [cytoplasm] -> PAS_chr1-3_0269_peptide [mitochondrion]

1771. export PAS_chr1-3_0269 subunit from m
   PAS_chr1-3_0269_subunit [mitochondrion] -> PAS_chr1-3_0269_subunit [cytoplasm]

1772. export PAS_chr1-3_0269 subunit from m
   PAS_chr1-3_0269_subunit [mitochondrion] -> PAS_chr1-3_0269_subunit [cytoplasm]

1773. Importing PAS_chr1-3_0271 into m
   PAS_chr1-3_0271_peptide [cytoplasm] -> PAS_chr1-3_0271_peptide [mitochondrion]

1774. export PAS_chr1-3_0271 subunit from m
   PAS_chr1-3_0271_subunit [mitochondrion] -> PAS_chr1-3_0271_subunit [cytoplasm]

1775. export PAS_chr1-3_0271 subunit from m
   PAS_chr1-3_0271_subunit [mitochondrion] -> PAS_chr1-3_0271_subunit [cytoplasm]

1776. PAS_chr1-3_0273_Post_translation_PSTA_sec_BIP_NEFS_complex
   10 H2O [cytoplasm] + 10 ATP [cytoplasm] + PAS_chr1-3_0273_translocate_3 [cytoplasm] -> 10 H+ [cytoplasm] + 10 Phosphate [cytoplasm] + 10 ADP [cytoplasm] + PAS_chr1-3_0273 [endoplasmic reticulum]

1777. PAS_chr1-3_0273_Signal peptidase
   H2O [cytoplasm] + PAS_chr1-3_0273_translocate_3 [cytoplasm] -> PAS_chr1-3_0273 [endoplasmic reticulum] + PAS_chr1-3_0273_sp [endoplasmic reticulum]

1778. PAS_chr1-3_0273_export sp to cytosol
   PAS_chr1-3_0273_sp [endoplasmic reticulum] -> PAS_chr1-3_0273_sp [cytoplasm]

1779. PAS_chr1-3_0273_Survaliancecplx formation of misfoled protein_Yos9p_Hrd1p_Hrd3p
   8 Ubiquitin_for_Transfer [cytoplasm] + PAS_chr1-3_0273_misf_G5 [endoplasmic reticulum] -> 8 Ubiquitin [cytoplasm] + PAS_chr1-3_0273_misf_G6 [cytoplasm]

1780. PAS_chr1-3_0273_COPII_common_ERGLA_Sec12p_Sar1p_Sec23p_Sec24p_Erv29p COPII formation
   PAS_chr1-3_0273_COP_coated [endoplasmic reticulum] -> PAS_chr1-3_0273_COP_coated [cytoplasm]

1781. PAS_chr1-3_0273_COPII_common_ERGLA_Ypt1p_Uso1p_bug1p_Bet3p_Bet5p_Trs20p_Trs23p_Trs31p_Trs33p COPII fusion
   H2O [cytoplasm] + GTP [cytoplasm] + PAS_chr1-3_0273_COP_coated [cytoplasm] -> H+ [cytoplasm] + Phosphate [cytoplasm] + GDP [cytoplasm] + PAS_chr1-3_0273 [Golgi]

1782. PAS chr1-3 0273 mature transportFromGolgiToOthercompartment
   PAS_chr1-3_0273_mature [Golgi] -> PAS_chr1-3_0273_folding [mitochondrion]

1783. CYSS_no_1_fwd_complex_formation
   PAS_chr1-3_0273_folding [mitochondrion] -> CYSS_no_1_fwd_complex [cytoplasm]

1784. PAS_chr1-4_0017_Post_translation_PSTA_sec_BIP_NEFS_complex
   15 H2O [cytoplasm] + 15 ATP [cytoplasm] + PAS_chr1-4_0017_translocate_3 [cytoplasm] -> 15 H+ [cytoplasm] + 15 Phosphate [cytoplasm] + 15 ADP [cytoplasm] + PAS_chr1-4_0017 [endoplasmic reticulum]

1785. PAS_chr1-4_0017_Signal peptidase
   H2O [cytoplasm] + PAS_chr1-4_0017_translocate_3 [cytoplasm] -> PAS_chr1-4_0017 [endoplasmic reticulum] + PAS_chr1-4_0017_sp [endoplasmic reticulum]

1786. PAS_chr1-4_0017_export sp to cytosol
   PAS_chr1-4_0017_sp [endoplasmic reticulum] -> PAS_chr1-4_0017_sp [cytoplasm]

1787. PAS chr1-4 0017 OG M1 M9 ERADM sec Sbh1p Sss1p Ssh1p Cdc48p Ubx2p Ufd1p Npl4p complex
   8 Ubiquitin_for_Transfer [cytoplasm] + PAS_chr1-4_0017_OG_M1_M9_misf_G5 [endoplasmic reticulum] -> 8 Ubiquitin [cytoplasm] + PAS_chr1-4_0017_OG_M1_M9_misf_G6 [cytoplasm]

1788. PAS chr1-4 0017 OG M1 M9 ERAD sec Dsk2p Rad23p Png1p Uba1p complex
   PAS_chr1-4_0017_OG_M1_M9_misf_G6 [cytoplasm] -> 4 N-Acetyl-D-glucosamine 1-phosphate [cytoplasm] + 16 D-Mannose [endoplasmic reticulum] + PAS_chr1-4_0017_misfolding [cytoplasm]

1789. PAS_chr1-4_0017_OG_M1_M8_COPII_common_ERGLA_Sec12p_Sar1p_Sec23p_Sec24p_Erv29p COPII formation
   PAS_chr1-4_0017_OG_M1_M8_COP_coated [endoplasmic reticulum] -> PAS_chr1-4_0017_OG_M1_M8_COP_coated [cytoplasm]

1790. PAS_chr1-4_0017_OG_M1_M8_COPII_common_ERGLA_Ypt1p_Uso1p_bug1p_Bet3p_Bet5p_Trs20p_Trs23p_Trs31p_Trs33p COPII fusion
   H2O [cytoplasm] + GTP [cytoplasm] + PAS_chr1-4_0017_OG_M1_M8_COP_coated [cytoplasm] -> H+ [cytoplasm] + Phosphate [cytoplasm] + GDP [cytoplasm] + PAS_chr1-4_0017_OG_M1_M8 [Golgi]

1791. PAS chr1-4 0017 OG M1 M8 GNG G4 GOG G1 mature GLER COPI formation Arf1p Gea2p Rer1p Erd2p Cop1p Sec26p Sec27p Sec21p Ret2p Sec28p Ret3p
   2 H2O [cytoplasm] + 2 GTP [cytoplasm] + PAS_chr1-4_0017_OG_M1_M8_GNG_G4_GOG_G1_mature [Golgi] -> 2 H+ [cytoplasm] + 2 Phosphate [cytoplasm] + 2 GDP [cytoplasm] + PAS_chr1-4_0017_OG_M1_M8_GNG_G4_GOG_G1_mature_COPI_G1 [cytoplasm]

1792. PAS chr1-4 0017 OG M1 M8 GNG G4 GOG G1 mature GLER COPI uncoating and fission Rer1p Ret2p Cop1p Sec27p Sec21p Bet1p
   PAS_chr1-4_0017_OG_M1_M8_GNG_G4_GOG_G1_mature_COPI_G1 [cytoplasm] -> PAS_chr1-4_0017_mature [endoplasmic reticulum]

1793. PAS_chr1-4_0017_OG_M1_M8_GNG_G4_GOG_G1_mature_GLER3_final demand
   PAS_chr1-4_0017_mature [endoplasmic reticulum] -> PAS_chr1-4_0017_folding [endoplasmic reticulum membrane]

1794. POLYPPE_no_1_fwd_complex_formation
   PAS_chr1-4_0017_folding [endoplasmic reticulum membrane] -> POLYPPE_no_1_fwd_complex [cytoplasm]

1795. POLYPPE_no_1_rvs_complex_formation
   PAS_chr1-4_0017_folding [endoplasmic reticulum membrane] -> POLYPPE_no_1_rvs_complex [cytoplasm]

1796. OLIGOPK_no_1_fwd_complex_formation
   PAS_chr1-4_0017_folding [endoplasmic reticulum membrane] -> OLIGOPK_no_1_fwd_complex [cytoplasm]

1797. OLIGOPK_no_1_rvs_complex_formation
   PAS_chr1-4_0017_folding [endoplasmic reticulum membrane] -> OLIGOPK_no_1_rvs_complex [cytoplasm]

1798. Importing PAS_chr1-4_0019 into m
   PAS_chr1-4_0019_peptide [cytoplasm] -> PAS_chr1-4_0019_peptide [mitochondrion]

1799. export PAS_chr1-4_0019 subunit from m
   PAS_chr1-4_0019_subunit [mitochondrion] -> PAS_chr1-4_0019_subunit [cytoplasm]

1800. export PAS_chr1-4_0019 subunit from m
   PAS_chr1-4_0019_subunit [mitochondrion] -> PAS_chr1-4_0019_subunit [cytoplasm]

1801. Importing PAS_chr1-4_0039 into m
   PAS_chr1-4_0039_peptide [cytoplasm] -> PAS_chr1-4_0039_peptide [mitochondrion]

1802. export PAS_chr1-4_0039 subunit from m
   PAS_chr1-4_0039_subunit [mitochondrion] -> PAS_chr1-4_0039_subunit [cytoplasm]

1803. export PAS_chr1-4_0039 subunit from m
   PAS_chr1-4_0039_subunit [mitochondrion] -> PAS_chr1-4_0039_subunit [cytoplasm]

1804. PAS_chr1-4_0050_Post_translation_PSTA_sec_BIP_NEFS_complex
   11 H2O [cytoplasm] + 11 ATP [cytoplasm] + PAS_chr1-4_0050_translocate_3 [cytoplasm] -> 11 H+ [cytoplasm] + 11 Phosphate [cytoplasm] + 11 ADP [cytoplasm] + PAS_chr1-4_0050 [endoplasmic reticulum]

1805. PAS_chr1-4_0050_Signal peptidase
   H2O [cytoplasm] + PAS_chr1-4_0050_translocate_3 [cytoplasm] -> PAS_chr1-4_0050 [endoplasmic reticulum] + PAS_chr1-4_0050_sp [endoplasmic reticulum]

1806. PAS_chr1-4_0050_export sp to cytosol
   PAS_chr1-4_0050_sp [endoplasmic reticulum] -> PAS_chr1-4_0050_sp [cytoplasm]

1807. PAS chr1-4 0050 M9 ERADM sec Sbh1p Sss1p Ssh1p Cdc48p Ubx2p Ufd1p Npl4p complex
   8 Ubiquitin_for_Transfer [cytoplasm] + PAS_chr1-4_0050_M9_misf_G5 [endoplasmic reticulum] -> 8 Ubiquitin [cytoplasm] + PAS_chr1-4_0050_M9_misf_G6 [cytoplasm]

1808. PAS chr1-4 0050 M9 ERAD sec Dsk2p Rad23p Png1p Uba1p complex
   PAS_chr1-4_0050_M9_misf_G6 [cytoplasm] -> 2 N-Acetyl-D-glucosamine 1-phosphate [cytoplasm] + 7 D-Mannose [endoplasmic reticulum] + PAS_chr1-4_0050_misfolding [cytoplasm]

1809. PAS_chr1-4_0050_M8_COPII_common_ERGLA_Sec12p_Sar1p_Sec23p_Sec24p_Erv29p COPII formation
   PAS_chr1-4_0050_M8_COP_coated [endoplasmic reticulum] -> PAS_chr1-4_0050_M8_COP_coated [cytoplasm]

1810. PAS_chr1-4_0050_M8_COPII_common_ERGLA_Ypt1p_Uso1p_bug1p_Bet3p_Bet5p_Trs20p_Trs23p_Trs31p_Trs33p COPII fusion
   H2O [cytoplasm] + GTP [cytoplasm] + PAS_chr1-4_0050_M8_COP_coated [cytoplasm] -> H+ [cytoplasm] + Phosphate [cytoplasm] + GDP [cytoplasm] + PAS_chr1-4_0050_M8 [Golgi]

1811. PAS chr1-4 0050 M8 GNG G4 mature GLER COPI formation Arf1p Gea2p Rer1p Erd2p Cop1p Sec26p Sec27p Sec21p Ret2p Sec28p Ret3p
   2 H2O [cytoplasm] + 2 GTP [cytoplasm] + PAS_chr1-4_0050_M8_GNG_G4_mature [Golgi] -> 2 H+ [cytoplasm] + 2 Phosphate [cytoplasm] + 2 GDP [cytoplasm] + PAS_chr1-4_0050_M8_GNG_G4_mature_COPI_G1 [cytoplasm]

1812. PAS chr1-4 0050 M8 GNG G4 mature GLER COPI uncoating and fission Rer1p Ret2p Cop1p Sec27p Sec21p Bet1p
   PAS_chr1-4_0050_M8_GNG_G4_mature_COPI_G1 [cytoplasm] -> PAS_chr1-4_0050_mature [endoplasmic reticulum]

1813. PAS_chr1-4_0050_M8_GNG_G4_mature_GLER3_final demand
   PAS_chr1-4_0050_mature [endoplasmic reticulum] -> PAS_chr1-4_0050_folding [endoplasmic reticulum membrane]

1814. G13MTg_no_3_fwd_complex_formation
   PAS_chr1-4_0050_folding [endoplasmic reticulum membrane] -> G13MTg_no_3_fwd_complex [cytoplasm]

1815. G16MTg_no_3_fwd_complex_formation
   PAS_chr1-4_0050_folding [endoplasmic reticulum membrane] -> G16MTg_no_3_fwd_complex [cytoplasm]

1816. G12MT1g_no_3_fwd_complex_formation
   PAS_chr1-4_0050_folding [endoplasmic reticulum membrane] -> G12MT1g_no_3_fwd_complex [cytoplasm]

1817. G12MT2g_no_3_fwd_complex_formation
   PAS_chr1-4_0050_folding [endoplasmic reticulum membrane] -> G12MT2g_no_3_fwd_complex [cytoplasm]

1818. Importing PAS_chr1-4_0058 into m
   PAS_chr1-4_0058_peptide [cytoplasm] -> PAS_chr1-4_0058_peptide [mitochondrion]

1819. export PAS_chr1-4_0058 subunit from m
   PAS_chr1-4_0058_subunit [mitochondrion] -> PAS_chr1-4_0058_subunit [cytoplasm]

1820. export PAS_chr1-4_0058 subunit from m
   PAS_chr1-4_0058_subunit [mitochondrion] -> PAS_chr1-4_0058_subunit [cytoplasm]

1821. PAS_chr1-4_0064_Post_translation_PSTB_sec_Get1_Get2_complex
   PAS_chr1-4_0064_translocate_2 [cytoplasm] -> PAS_chr1-4_0064 [endoplasmic reticulum]

1822. PAS_chr1-4_0064_GPI_G6_M9_Survaliancecplx formation of misfoled protein_Yos9p_Hrd1p_Hrd3p
   8 Ubiquitin_for_Transfer [cytoplasm] + PAS_chr1-4_0064_GPI_G6_M9_misf_G5 [endoplasmic reticulum] -> 8 Ubiquitin [cytoplasm] + PAS_chr1-4_0064_GPI_G6_M9_misf_G6 [cytoplasm]

1823. PAS chr1-4 0064 GPI G6 M9 ERAD sec Dsk2p Rad23p Png1p Uba1p complex
   PAS_chr1-4_0064_GPI_G6_M9_misf_G6 [cytoplasm] -> 2 N-Acetyl-D-glucosamine 1-phosphate [cytoplasm] + 7 D-Mannose [endoplasmic reticulum] + PAS_chr1-4_0064_misfolding [cytoplasm]

1824. PAS_chr1-4_0064_GPI_G6_M8_COPII_GPI_ERGLB_Sec13p_Sec31p_Sec16p_Sed4p_Sec5p_Sec17p COPII formation
   PAS_chr1-4_0064_GPI_G6_M8_GPI_G1_COP [endoplasmic reticulum] -> PAS_chr1-4_0064_GPI_G6_M8_GPI_G2_COP [cytoplasm]

1825. PAS_chr1-4_0064_GPI_G6_M8_COPII_GPI_ERGLB_Ypt1p_Uso1p_Bet3p_Bet5p_Trs20p_Trs23p_Trs31p_Trs33p_complex COPII fusion
   H2O [cytoplasm] + GTP [cytoplasm] + PAS_chr1-4_0064_GPI_G6_M8_GPI_G2_COP [cytoplasm] -> H+ [cytoplasm] + Phosphate [cytoplasm] + GDP [cytoplasm] + PAS_chr1-4_0064_GPI_G6_M8 [Golgi]

1826. PAS chr1-4 0064 GPI G6 M8 GNG G4 mature GLER COPI formation Arf1p Gea2p Rer1p Erd2p Cop1p Sec26p Sec27p Sec21p Ret2p Sec28p Ret3p
   2 H2O [cytoplasm] + 2 GTP [cytoplasm] + PAS_chr1-4_0064_GPI_G6_M8_GNG_G4_mature [Golgi] -> 2 H+ [cytoplasm] + 2 Phosphate [cytoplasm] + 2 GDP [cytoplasm] + PAS_chr1-4_0064_GPI_G6_M8_GNG_G4_mature_COPI_G1 [cytoplasm]

1827. PAS chr1-4 0064 GPI G6 M8 GNG G4 mature GLER COPI uncoating and fission Rer1p Ret2p Cop1p Sec27p Sec21p Bet1p
   PAS_chr1-4_0064_GPI_G6_M8_GNG_G4_mature_COPI_G1 [cytoplasm] -> PAS_chr1-4_0064_mature [endoplasmic reticulum]

1828. Importing PAS_chr1-4_0071 into m
   PAS_chr1-4_0071_peptide [cytoplasm] -> PAS_chr1-4_0071_peptide [mitochondrion]

1829. export PAS_chr1-4_0071 subunit from m
   PAS_chr1-4_0071_subunit [mitochondrion] -> PAS_chr1-4_0071_subunit [cytoplasm]

1830. export PAS_chr1-4_0071 subunit from m
   PAS_chr1-4_0071_subunit [mitochondrion] -> PAS_chr1-4_0071_subunit [cytoplasm]

1831. PAS_chr1-4_0080_Post_translation_PSTA_sec_BIP_NEFS_complex
   16 H2O [cytoplasm] + 16 ATP [cytoplasm] + PAS_chr1-4_0080_translocate_3 [cytoplasm] -> 16 H+ [cytoplasm] + 16 Phosphate [cytoplasm] + 16 ADP [cytoplasm] + PAS_chr1-4_0080 [endoplasmic reticulum]

1832. PAS_chr1-4_0080_Signal peptidase
   H2O [cytoplasm] + PAS_chr1-4_0080_translocate_3 [cytoplasm] -> PAS_chr1-4_0080 [endoplasmic reticulum] + PAS_chr1-4_0080_sp [endoplasmic reticulum]

1833. PAS_chr1-4_0080_export sp to cytosol
   PAS_chr1-4_0080_sp [endoplasmic reticulum] -> PAS_chr1-4_0080_sp [cytoplasm]

1834. PAS_chr1-4_0080_M9_Survaliancecplx formation of misfoled protein_Yos9p_Hrd1p_Hrd3p
   8 Ubiquitin_for_Transfer [cytoplasm] + PAS_chr1-4_0080_M9_misf_G5 [endoplasmic reticulum] -> 8 Ubiquitin [cytoplasm] + PAS_chr1-4_0080_M9_misf_G6 [cytoplasm]

1835. PAS chr1-4 0080 M9 ERAD sec Dsk2p Rad23p Png1p Uba1p complex
   PAS_chr1-4_0080_M9_misf_G6 [cytoplasm] -> 2 N-Acetyl-D-glucosamine 1-phosphate [cytoplasm] + 7 D-Mannose [endoplasmic reticulum] + PAS_chr1-4_0080_misfolding [cytoplasm]

1836. PAS_chr1-4_0080_M8_COPII_common_ERGLA_Sec12p_Sar1p_Sec23p_Sec24p_Erv29p COPII formation
   PAS_chr1-4_0080_M8_COP_coated [endoplasmic reticulum] -> PAS_chr1-4_0080_M8_COP_coated [cytoplasm]

1837. PAS_chr1-4_0080_M8_COPII_common_ERGLA_Ypt1p_Uso1p_Bet3p_Bet5p_Trs20p_Trs23p_Trs31p_Trs33p COPII fusion
   H2O [cytoplasm] + GTP [cytoplasm] + PAS_chr1-4_0080_M8_COP_coated [cytoplasm] -> H+ [cytoplasm] + Phosphate [cytoplasm] + GDP [cytoplasm] + PAS_chr1-4_0080_M8 [Golgi]

1838. PAS chr1-4 0080 M8 GNG G4 mature GLER COPI formation Arf1p Gea2p Rer1p Erd2p Cop1p Sec26p Sec27p Sec21p Ret2p Sec28p Ret3p
   2 H2O [cytoplasm] + 2 GTP [cytoplasm] + PAS_chr1-4_0080_M8_GNG_G4_mature [Golgi] -> 2 H+ [cytoplasm] + 2 Phosphate [cytoplasm] + 2 GDP [cytoplasm] + PAS_chr1-4_0080_M8_GNG_G4_mature_COPI_G1 [cytoplasm]

1839. PAS chr1-4 0080 M8 GNG G4 mature GLER COPI uncoating and fission Rer1p Ret2p Cop1p Sec27p Sec21p Bet1p
   PAS_chr1-4_0080_M8_GNG_G4_mature_COPI_G1 [cytoplasm] -> PAS_chr1-4_0080_mature [endoplasmic reticulum]

1840. PAS_chr1-4_0090_Post_translation_PSTA_sec_BIP_NEFS_complex
   16 H2O [cytoplasm] + 16 ATP [cytoplasm] + PAS_chr1-4_0090_translocate_3 [cytoplasm] -> 16 H+ [cytoplasm] + 16 Phosphate [cytoplasm] + 16 ADP [cytoplasm] + PAS_chr1-4_0090 [endoplasmic reticulum]

1841. PAS_chr1-4_0090_Signal peptidase
   H2O [cytoplasm] + PAS_chr1-4_0090_translocate_3 [cytoplasm] -> PAS_chr1-4_0090 [endoplasmic reticulum] + PAS_chr1-4_0090_sp [endoplasmic reticulum]

1842. PAS_chr1-4_0090_export sp to cytosol
   PAS_chr1-4_0090_sp [endoplasmic reticulum] -> PAS_chr1-4_0090_sp [cytoplasm]

1843. PAS_chr1-4_0090_OG_M1_M9_Survaliancecplx formation of misfoled protein_Yos9p_Hrd1p_Hrd3p
   8 Ubiquitin_for_Transfer [cytoplasm] + PAS_chr1-4_0090_OG_M1_M9_misf_G5 [endoplasmic reticulum] -> 8 Ubiquitin [cytoplasm] + PAS_chr1-4_0090_OG_M1_M9_misf_G6 [cytoplasm]

1844. PAS chr1-4 0090 OG M1 M9 ERAD sec Dsk2p Rad23p Png1p Uba1p complex
   PAS_chr1-4_0090_OG_M1_M9_misf_G6 [cytoplasm] -> 2 N-Acetyl-D-glucosamine 1-phosphate [cytoplasm] + 9 D-Mannose [endoplasmic reticulum] + PAS_chr1-4_0090_misfolding [cytoplasm]

1845. PAS_chr1-4_0090_OG_M1_M8_COPII_common_ERGLA_Sec12p_Sar1p_Sec23p_Sec24p_Erv29p COPII formation
   PAS_chr1-4_0090_OG_M1_M8_COP_coated [endoplasmic reticulum] -> PAS_chr1-4_0090_OG_M1_M8_COP_coated [cytoplasm]

1846. PAS_chr1-4_0090_OG_M1_M8_COPII_common_ERGLA_Ypt1p_Uso1p_bug1p_Bet3p_Bet5p_Trs20p_Trs23p_Trs31p_Trs33p COPII fusion
   H2O [cytoplasm] + GTP [cytoplasm] + PAS_chr1-4_0090_OG_M1_M8_COP_coated [cytoplasm] -> H+ [cytoplasm] + Phosphate [cytoplasm] + GDP [cytoplasm] + PAS_chr1-4_0090_OG_M1_M8 [Golgi]

1847. PAS chr1-4 0090 OG M1 M8 GNG G4 GOG G1 mature LDSV Arf1p Sec3p Sec5p Sec6p Sec8p Sec10p Sec15p Exo70p Exo84p Sec4p Chc1p Clc1p
   H2O [cytoplasm] + GTP [cytoplasm] + PAS_chr1-4_0090_OG_M1_M8_GNG_G4_GOG_G1_mature [Golgi] -> H+ [cytoplasm] + Phosphate [cytoplasm] + GDP [cytoplasm] + PAS_chr1-4_0090_folding [cell envelope]

1848. SPRMt2i_no_3_fwd_complex_formation
   PAS_chr1-4_0090_folding [cell envelope] -> SPRMt2i_no_3_fwd_complex [cytoplasm]

1849. PAS_chr1-4_0093_Post_translation_PSTA_sec_BIP_NEFS_complex
   22 H2O [cytoplasm] + 22 ATP [cytoplasm] + PAS_chr1-4_0093_translocate_3 [cytoplasm] -> 22 H+ [cytoplasm] + 22 Phosphate [cytoplasm] + 22 ADP [cytoplasm] + PAS_chr1-4_0093 [endoplasmic reticulum]

1850. PAS_chr1-4_0093_Signal peptidase
   H2O [cytoplasm] + PAS_chr1-4_0093_translocate_3 [cytoplasm] -> PAS_chr1-4_0093 [endoplasmic reticulum] + PAS_chr1-4_0093_sp [endoplasmic reticulum]

1851. PAS_chr1-4_0093_export sp to cytosol
   PAS_chr1-4_0093_sp [endoplasmic reticulum] -> PAS_chr1-4_0093_sp [cytoplasm]

1852. PAS chr1-4 0093 M9 ERADM sec Sbh1p Sss1p Ssh1p Cdc48p Ubx2p Ufd1p Npl4p complex
   8 Ubiquitin_for_Transfer [cytoplasm] + PAS_chr1-4_0093_M9_misf_G5 [endoplasmic reticulum] -> 8 Ubiquitin [cytoplasm] + PAS_chr1-4_0093_M9_misf_G6 [cytoplasm]

1853. PAS chr1-4 0093 M9 ERAD sec Dsk2p Rad23p Png1p Uba1p complex
   PAS_chr1-4_0093_M9_misf_G6 [cytoplasm] -> 6 N-Acetyl-D-glucosamine 1-phosphate [cytoplasm] + 21 D-Mannose [endoplasmic reticulum] + PAS_chr1-4_0093_misfolding [cytoplasm]

1854. PAS_chr1-4_0093_M8_COPII_common_ERGLA_Sec12p_Sar1p_Sec23p_Sec24p_Erv29p COPII formation
   PAS_chr1-4_0093_M8_COP_coated [endoplasmic reticulum] -> PAS_chr1-4_0093_M8_COP_coated [cytoplasm]

1855. PAS_chr1-4_0093_M8_COPII_common_ERGLA_Ypt1p_Uso1p_bug1p_Bet3p_Bet5p_Trs20p_Trs23p_Trs31p_Trs33p COPII fusion
   H2O [cytoplasm] + GTP [cytoplasm] + PAS_chr1-4_0093_M8_COP_coated [cytoplasm] -> H+ [cytoplasm] + Phosphate [cytoplasm] + GDP [cytoplasm] + PAS_chr1-4_0093_M8 [Golgi]

1856. PAS chr1-4 0093 M8 GNG G4 mature GLER COPI formation Arf1p Gea2p Rer1p Erd2p Cop1p Sec26p Sec27p Sec21p Ret2p Sec28p Ret3p
   2 H2O [cytoplasm] + 2 GTP [cytoplasm] + PAS_chr1-4_0093_M8_GNG_G4_mature [Golgi] -> 2 H+ [cytoplasm] + 2 Phosphate [cytoplasm] + 2 GDP [cytoplasm] + PAS_chr1-4_0093_M8_GNG_G4_mature_COPI_G1 [cytoplasm]

1857. PAS chr1-4 0093 M8 GNG G4 mature GLER COPI uncoating and fission Rer1p Ret2p Cop1p Sec27p Sec21p Bet1p
   PAS_chr1-4_0093_M8_GNG_G4_mature_COPI_G1 [cytoplasm] -> PAS_chr1-4_0093_mature [endoplasmic reticulum]

1858. PAS_chr1-4_0093_M8_GNG_G4_mature_GLER3_final demand
   PAS_chr1-4_0093_mature [endoplasmic reticulum] -> PAS_chr1-4_0093_folding [endoplasmic reticulum membrane]

1859. PETOHM_PP_no_1_fwd_complex_formation
   PAS_chr1-4_0093_folding [endoplasmic reticulum membrane] -> PETOHM_PP_no_1_fwd_complex [cytoplasm]

1860. PMETM_PP_no_2_fwd_complex_formation
   PAS_chr1-4_0093_folding [endoplasmic reticulum membrane] -> PMETM_PP_no_2_fwd_complex [cytoplasm]

1861. MFAPS_PP_no_2_fwd_complex_formation
   PAS_chr1-4_0093_folding [endoplasmic reticulum membrane] -> MFAPS_PP_no_2_fwd_complex [cytoplasm]

1862. Importing PAS_chr1-4_0104 into m
   PAS_chr1-4_0104_peptide [cytoplasm] -> PAS_chr1-4_0104_peptide [mitochondrion]

1863. export PAS_chr1-4_0104 subunit from m
   PAS_chr1-4_0104_subunit [mitochondrion] -> PAS_chr1-4_0104_subunit [cytoplasm]

1864. export PAS_chr1-4_0104 subunit from m
   PAS_chr1-4_0104_subunit [mitochondrion] -> PAS_chr1-4_0104_subunit [cytoplasm]

1865. Importing PAS_chr1-4_0124 into m
   PAS_chr1-4_0124_peptide [cytoplasm] -> PAS_chr1-4_0124_peptide [mitochondrion]

1866. export PAS_chr1-4_0124 subunit from m
   PAS_chr1-4_0124_subunit [mitochondrion] -> PAS_chr1-4_0124_subunit [cytoplasm]

1867. export PAS_chr1-4_0124 subunit from m
   PAS_chr1-4_0124_subunit [mitochondrion] -> PAS_chr1-4_0124_subunit [cytoplasm]

1868. PAS_chr1-4_0149_Post_translation_PSTA_sec_BIP_NEFS_complex
   9 H2O [cytoplasm] + 9 ATP [cytoplasm] + PAS_chr1-4_0149_translocate_3 [cytoplasm] -> 9 H+ [cytoplasm] + 9 Phosphate [cytoplasm] + 9 ADP [cytoplasm] + PAS_chr1-4_0149 [endoplasmic reticulum]

1869. PAS_chr1-4_0149_Signal peptidase
   H2O [cytoplasm] + PAS_chr1-4_0149_translocate_3 [cytoplasm] -> PAS_chr1-4_0149 [endoplasmic reticulum] + PAS_chr1-4_0149_sp [endoplasmic reticulum]

1870. PAS_chr1-4_0149_export sp to cytosol
   PAS_chr1-4_0149_sp [endoplasmic reticulum] -> PAS_chr1-4_0149_sp [cytoplasm]

1871. PAS chr1-4 0149 OG M1 ERADM sec Sbh1p Sss1p Ssh1p Cdc48p Ubx2p Ufd1p Npl4p complex
   8 Ubiquitin_for_Transfer [cytoplasm] + PAS_chr1-4_0149_OG_M1_misf_G5 [endoplasmic reticulum] -> 8 Ubiquitin [cytoplasm] + PAS_chr1-4_0149_OG_M1_misf_G6 [cytoplasm]

1872. PAS chr1-4 0149 OG M1 ERAD sec Dsk2p Rad23p Png1p Uba1p complex
   PAS_chr1-4_0149_OG_M1_misf_G6 [cytoplasm] -> 4 D-Mannose [endoplasmic reticulum] + PAS_chr1-4_0149_misfolding [cytoplasm]

1873. PAS_chr1-4_0149_OG_M1_COPII_common_ERGLA_Sec12p_Sar1p_Sec23p_Sec24p_Erv29p COPII formation
   PAS_chr1-4_0149_OG_M1_COP_coated [endoplasmic reticulum] -> PAS_chr1-4_0149_OG_M1_COP_coated [cytoplasm]

1874. PAS_chr1-4_0149_OG_M1_COPII_common_ERGLA_Ypt1p_Uso1p_bug1p_Bet3p_Bet5p_Trs20p_Trs23p_Trs31p_Trs33p COPII fusion
   H2O [cytoplasm] + GTP [cytoplasm] + PAS_chr1-4_0149_OG_M1_COP_coated [cytoplasm] -> H+ [cytoplasm] + Phosphate [cytoplasm] + GDP [cytoplasm] + PAS_chr1-4_0149_OG_M1 [Golgi]

1875. PAS chr1-4 0149 OG M1 GOG G1 mature GLER COPI formation Arf1p Gea2p Rer1p Erd2p Cop1p Sec26p Sec27p Sec21p Ret2p Sec28p Ret3p
   2 H2O [cytoplasm] + 2 GTP [cytoplasm] + PAS_chr1-4_0149_OG_M1_GOG_G1_mature [Golgi] -> 2 H+ [cytoplasm] + 2 Phosphate [cytoplasm] + 2 GDP [cytoplasm] + PAS_chr1-4_0149_OG_M1_GOG_G1_mature_COPI_G1 [cytoplasm]

1876. PAS chr1-4 0149 OG M1 GOG G1 mature GLER COPI uncoating and fission Rer1p Ret2p Cop1p Sec27p Sec21p Bet1p
   PAS_chr1-4_0149_OG_M1_GOG_G1_mature_COPI_G1 [cytoplasm] -> PAS_chr1-4_0149_mature [endoplasmic reticulum]

1877. PAS_chr1-4_0149_OG_M1_GOG_G1_mature_GLER3_final demand
   PAS_chr1-4_0149_mature [endoplasmic reticulum] -> PAS_chr1-4_0149_folding [endoplasmic reticulum membrane]

1878. 3DSPHR_no_1_fwd_complex_formation
   PAS_chr1-4_0149_folding [endoplasmic reticulum membrane] -> 3DSPHR_no_1_fwd_complex [cytoplasm]

1879. PAS_chr1-4_0187_Post_translation_PSTA_sec_BIP_NEFS_complex
   4 H2O [cytoplasm] + 4 ATP [cytoplasm] + PAS_chr1-4_0187_translocate_3 [cytoplasm] -> 4 H+ [cytoplasm] + 4 Phosphate [cytoplasm] + 4 ADP [cytoplasm] + PAS_chr1-4_0187 [endoplasmic reticulum]

1880. PAS_chr1-4_0187_Signal peptidase
   H2O [cytoplasm] + PAS_chr1-4_0187_translocate_3 [cytoplasm] -> PAS_chr1-4_0187 [endoplasmic reticulum] + PAS_chr1-4_0187_sp [endoplasmic reticulum]

1881. PAS_chr1-4_0187_export sp to cytosol
   PAS_chr1-4_0187_sp [endoplasmic reticulum] -> PAS_chr1-4_0187_sp [cytoplasm]

1882. PAS_chr1-4_0187_ERADM_sec_Sbh1p_Sss1p_Ssh1p_Cdc48p_Ubx2p_Ufd1p_Npl4p_complex
   8 Ubiquitin_for_Transfer [cytoplasm] + PAS_chr1-4_0187_misf_G5 [endoplasmic reticulum] -> 8 Ubiquitin [cytoplasm] + PAS_chr1-4_0187_misf_G6 [cytoplasm]

1883. PAS_chr1-4_0187_COPII_common_ERGLA_Sec12p_Sar1p_Sec23p_Sec24p_Erv29p COPII formation
   PAS_chr1-4_0187_COP_coated [endoplasmic reticulum] -> PAS_chr1-4_0187_COP_coated [cytoplasm]

1884. PAS_chr1-4_0187_COPII_common_ERGLA_Ypt1p_Uso1p_bug1p_Bet3p_Bet5p_Trs20p_Trs23p_Trs31p_Trs33p COPII fusion
   H2O [cytoplasm] + GTP [cytoplasm] + PAS_chr1-4_0187_COP_coated [cytoplasm] -> H+ [cytoplasm] + Phosphate [cytoplasm] + GDP [cytoplasm] + PAS_chr1-4_0187 [Golgi]

1885. PAS chr1-4 0187 mature GLER COPI formation Arf1p Gea2p Rer1p Erd2p Cop1p Sec26p Sec27p Sec21p Ret2p Sec28p Ret3p
   2 H2O [cytoplasm] + 2 GTP [cytoplasm] + PAS_chr1-4_0187_mature [Golgi] -> 2 H+ [cytoplasm] + 2 Phosphate [cytoplasm] + 2 GDP [cytoplasm] + PAS_chr1-4_0187_mature_COPI_G1 [cytoplasm]

1886. PAS chr1-4 0187 mature GLER COPI uncoating and fission Rer1p Ret2p Cop1p Sec27p Sec21p Bet1p
   PAS_chr1-4_0187_mature_COPI_G1 [cytoplasm] -> PAS_chr1-4_0187_mature [endoplasmic reticulum]

1887. PAS_chr1-4_0187_mature_GLER3_final demand
   PAS_chr1-4_0187_mature [endoplasmic reticulum] -> PAS_chr1-4_0187_folding [endoplasmic reticulum membrane]

1888. NTMELYSH_no_1_fwd_complex_formation
   PAS_chr1-4_0187_folding [endoplasmic reticulum membrane] -> NTMELYSH_no_1_fwd_complex [cytoplasm]

1889. BTNCBXLH_no_1_fwd_complex_formation
   PAS_chr1-4_0187_folding [endoplasmic reticulum membrane] -> BTNCBXLH_no_1_fwd_complex [cytoplasm]

1890. PAS_chr1-4_0194_Post_translation_PSTA_sec_BIP_NEFS_complex
   14 H2O [cytoplasm] + 14 ATP [cytoplasm] + PAS_chr1-4_0194_translocate_3 [cytoplasm] -> 14 H+ [cytoplasm] + 14 Phosphate [cytoplasm] + 14 ADP [cytoplasm] + PAS_chr1-4_0194 [endoplasmic reticulum]

1891. PAS_chr1-4_0194_Signal peptidase
   H2O [cytoplasm] + PAS_chr1-4_0194_translocate_3 [cytoplasm] -> PAS_chr1-4_0194 [endoplasmic reticulum] + PAS_chr1-4_0194_sp [endoplasmic reticulum]

1892. PAS_chr1-4_0194_export sp to cytosol
   PAS_chr1-4_0194_sp [endoplasmic reticulum] -> PAS_chr1-4_0194_sp [cytoplasm]

1893. PAS_chr1-4_0194_M9_Survaliancecplx formation of misfoled protein_Yos9p_Hrd1p_Hrd3p
   8 Ubiquitin_for_Transfer [cytoplasm] + PAS_chr1-4_0194_M9_misf_G5 [endoplasmic reticulum] -> 8 Ubiquitin [cytoplasm] + PAS_chr1-4_0194_M9_misf_G6 [cytoplasm]

1894. PAS chr1-4 0194 M9 ERAD sec Dsk2p Rad23p Png1p Uba1p complex
   PAS_chr1-4_0194_M9_misf_G6 [cytoplasm] -> 2 N-Acetyl-D-glucosamine 1-phosphate [cytoplasm] + 7 D-Mannose [endoplasmic reticulum] + PAS_chr1-4_0194_misfolding [cytoplasm]

1895. PAS_chr1-4_0194_M8_COPII_common_ERGLA_Sec12p_Sar1p_Sec23p_Sec24p_Erv29p COPII formation
   PAS_chr1-4_0194_M8_COP_coated [endoplasmic reticulum] -> PAS_chr1-4_0194_M8_COP_coated [cytoplasm]

1896. PAS_chr1-4_0194_M8_COPII_common_ERGLA_Ypt1p_Uso1p_bug1p_Bet3p_Bet5p_Trs20p_Trs23p_Trs31p_Trs33p COPII fusion
   H2O [cytoplasm] + GTP [cytoplasm] + PAS_chr1-4_0194_M8_COP_coated [cytoplasm] -> H+ [cytoplasm] + Phosphate [cytoplasm] + GDP [cytoplasm] + PAS_chr1-4_0194_M8 [Golgi]

1897. PAS chr1-4 0194 M8 GNG G4 mature LDSV Arf1p Sec3p Sec5p Sec6p Sec8p Sec10p Sec15p Exo70p Exo84p Sec4p Chc1p Clc1p
   H2O [cytoplasm] + GTP [cytoplasm] + PAS_chr1-4_0194_M8_GNG_G4_mature [Golgi] -> H+ [cytoplasm] + Phosphate [cytoplasm] + GDP [cytoplasm] + PAS_chr1-4_0194_folding [cell envelope]

1898. PTRCt3i_no_1_fwd_complex_formation
   PAS_chr1-4_0194_folding [cell envelope] -> PTRCt3i_no_1_fwd_complex [cytoplasm]

1899. SPMDt3i_no_1_fwd_complex_formation
   PAS_chr1-4_0194_folding [cell envelope] -> SPMDt3i_no_1_fwd_complex [cytoplasm]

1900. SPRMt2i_no_1_fwd_complex_formation
   PAS_chr1-4_0194_folding [cell envelope] -> SPRMt2i_no_1_fwd_complex [cytoplasm]

1901. Importing PAS_chr1-4_0207 into m
   PAS_chr1-4_0207_peptide [cytoplasm] -> PAS_chr1-4_0207_peptide [mitochondrion]

1902. export PAS_chr1-4_0207 subunit from m
   PAS_chr1-4_0207_subunit [mitochondrion] -> PAS_chr1-4_0207_subunit [cytoplasm]

1903. export PAS_chr1-4_0207 subunit from m
   PAS_chr1-4_0207_subunit [mitochondrion] -> PAS_chr1-4_0207_subunit [cytoplasm]

1904. Importing PAS_chr1-4_0212 into n
   PAS_chr1-4_0212_peptide [cytoplasm] -> PAS_chr1-4_0212_peptide [nucleus]

1905. export PAS_chr1-4_0212 subunit from n
   PAS_chr1-4_0212_subunit [nucleus] -> PAS_chr1-4_0212_subunit [cytoplasm]

1906. export PAS_chr1-4_0212 subunit from n
   PAS_chr1-4_0212_subunit [nucleus] -> PAS_chr1-4_0212_subunit [cytoplasm]

1907. Importing PAS_chr1-4_0215 into m
   PAS_chr1-4_0215_peptide [cytoplasm] -> PAS_chr1-4_0215_peptide [mitochondrion]

1908. export PAS_chr1-4_0215 subunit from m
   PAS_chr1-4_0215_subunit [mitochondrion] -> PAS_chr1-4_0215_subunit [cytoplasm]

1909. export PAS_chr1-4_0215 subunit from m
   PAS_chr1-4_0215_subunit [mitochondrion] -> PAS_chr1-4_0215_subunit [cytoplasm]

1910. PAS_chr1-4_0233_Post_translation_PSTA_sec_BIP_NEFS_complex
   28 H2O [cytoplasm] + 28 ATP [cytoplasm] + PAS_chr1-4_0233_translocate_3 [cytoplasm] -> 28 H+ [cytoplasm] + 28 Phosphate [cytoplasm] + 28 ADP [cytoplasm] + PAS_chr1-4_0233 [endoplasmic reticulum]

1911. PAS_chr1-4_0233_Signal peptidase
   H2O [cytoplasm] + PAS_chr1-4_0233_translocate_3 [cytoplasm] -> PAS_chr1-4_0233 [endoplasmic reticulum] + PAS_chr1-4_0233_sp [endoplasmic reticulum]

1912. PAS_chr1-4_0233_export sp to cytosol
   PAS_chr1-4_0233_sp [endoplasmic reticulum] -> PAS_chr1-4_0233_sp [cytoplasm]

1913. PAS chr1-4 0233 M9 ERADM sec Sbh1p Sss1p Ssh1p Cdc48p Ubx2p Ufd1p Npl4p complex
   8 Ubiquitin_for_Transfer [cytoplasm] + PAS_chr1-4_0233_M9_misf_G5 [endoplasmic reticulum] -> 8 Ubiquitin [cytoplasm] + PAS_chr1-4_0233_M9_misf_G6 [cytoplasm]

1914. PAS chr1-4 0233 M9 ERAD sec Dsk2p Rad23p Png1p Uba1p complex
   PAS_chr1-4_0233_M9_misf_G6 [cytoplasm] -> 4 N-Acetyl-D-glucosamine 1-phosphate [cytoplasm] + 14 D-Mannose [endoplasmic reticulum] + PAS_chr1-4_0233_misfolding [cytoplasm]

1915. PAS_chr1-4_0233_M8_COPII_common_ERGLA_Sec12p_Sar1p_Sec23p_Sec24p_Erv29p COPII formation
   PAS_chr1-4_0233_M8_COP_coated [endoplasmic reticulum] -> PAS_chr1-4_0233_M8_COP_coated [cytoplasm]

1916. PAS_chr1-4_0233_M8_COPII_common_ERGLA_Ypt1p_Uso1p_bug1p_Bet3p_Bet5p_Trs20p_Trs23p_Trs31p_Trs33p COPII fusion
   H2O [cytoplasm] + GTP [cytoplasm] + PAS_chr1-4_0233_M8_COP_coated [cytoplasm] -> H+ [cytoplasm] + Phosphate [cytoplasm] + GDP [cytoplasm] + PAS_chr1-4_0233_M8 [Golgi]

1917. PAS chr1-4 0233 M8 GNG G4 mature GLER COPI formation Arf1p Gea2p Rer1p Erd2p Cop1p Sec26p Sec27p Sec21p Ret2p Sec28p Ret3p
   2 H2O [cytoplasm] + 2 GTP [cytoplasm] + PAS_chr1-4_0233_M8_GNG_G4_mature [Golgi] -> 2 H+ [cytoplasm] + 2 Phosphate [cytoplasm] + 2 GDP [cytoplasm] + PAS_chr1-4_0233_M8_GNG_G4_mature_COPI_G1 [cytoplasm]